Pathway: Ubiquinone and other terpenoid-quinone biosynthesis - Pseudomonas putida H8234
KEGG pathway pput00130
Organism: Pseudomonas putida H8234 (Prokaryotes > Bacteria > other Gammaproteobacteria > Pseudomonas)
Projected from a reference pathway through KEGG orthologs, so not all of it need apply to this organism.
Class: Metabolism > Metabolism of cofactors and vitamins

[Ubiquinone biosynthesis, prokaryotes, chorismate (+ polyprenyl-PP) => ubiquinol (module M00117, complete in this genome)]
1. Chorismate <=> 4-Hydroxybenzoate. 4-Hydroxybenzoate + Pyruvate <=> Chorismate (R01302, EC 4.1.3.40). Catalysed by chorismate lyase: L483_31720.
2. 4-Hydroxybenzoate + all-trans-Polyprenyl diphosphate => 4-Hydroxy-3-polyprenylbenzoate. all-trans-Polyprenyl diphosphate + 4-Hydroxybenzoate <=> 4-Hydroxy-3-polyprenylbenzoate + Diphosphate (R05000, EC 2.5.1.39). Catalysed by 4-hydroxybenzoate polyprenyltransferase: ubiA (L483_31725).
3. 4-Hydroxy-3-polyprenylbenzoate => 2-Polyprenylphenol. 2-Polyprenylphenol + CO2 <=> 4-Hydroxy-3-polyprenylbenzoate (R04985, EC 4.1.1.98). Catalysed by 4-hydroxy-3-polyprenylbenzoate decarboxylase: L483_31235; flavin prenyltransferase: L483_02870.
4. 2-Polyprenylphenol => 2-Polyprenyl-6-hydroxyphenol. 2-Polyprenylphenol + NADPH + H+ + Oxygen <=> 2-Polyprenyl-6-hydroxyphenol + NADP+ + H2O (R08768, EC 1.14.13.240). Catalysed by 2-polyprenylphenol 6-hydroxylase: L483_31155.
5. 2-Polyprenyl-6-hydroxyphenol => 2-Polyprenyl-6-methoxyphenol. 2-Polyprenyl-6-hydroxyphenol + S-Adenosyl-L-methionine <=> 2-Polyprenyl-6-methoxyphenol + S-Adenosyl-L-homocysteine (R08769, EC 2.1.1.222). Catalysed by 2-polyprenyl-6-hydroxyphenyl methylase / 3-demethylubiquinone-9 3-methyltransferase: L483_06350.
6. 2-Polyprenyl-6-methoxyphenol => 2-Methoxy-6-all-trans-polyprenyl-1,4-benzoquinol. 2-Polyprenyl-6-methoxyphenol + Oxygen <=> 2-Methoxy-6-all-trans-polyprenyl-1,4-benzoquinol + H2O (R12658, EC 1.14.13.-). Catalysed by 2-octaprenyl-6-methoxyphenol hydroxylase: L483_31165.
7. 2-Methoxy-6-all-trans-polyprenyl-1,4-benzoquinol => 5-Methoxy-2-methyl-3-(all-trans-polyprenyl)benzene-1,4-diol. S-Adenosyl-L-methionine + 2-Methoxy-6-all-trans-polyprenyl-1,4-benzoquinol <=> S-Adenosyl-L-homocysteine + 5-Methoxy-2-methyl-3-(all-trans-polyprenyl)benzene-1,4-diol (R09737, EC 2.1.1.201). Catalysed by demethylmenaquinone methyltransferase / 2-methoxy-6-polyprenyl-1,4-benzoquinol methylase: ubiE (L483_30210).
8. 5-Methoxy-2-methyl-3-(all-trans-polyprenyl)benzene-1,4-diol => 3-Demethylubiquinol. 5-Methoxy-2-methyl-3-(all-trans-polyprenyl)benzene-1,4-diol + Reduced acceptor + Oxygen <=> 3-Demethylubiquinol + Acceptor + H2O (R12067, EC 1.14.99.60). Catalysed by 3-demethoxyubiquinol 3-hydroxylase: L483_02170.
9. 3-Demethylubiquinol => Ubiquinol. S-Adenosyl-L-methionine + 3-Demethylubiquinol <=> S-Adenosyl-L-homocysteine + Ubiquinol (R12657, EC 2.1.1.64). Catalysed by 2-polyprenyl-6-hydroxyphenyl methylase / 3-demethylubiquinone-9 3-methyltransferase: L483_06350.

[Further reactions]
- Demethylmenaquinol => Menaquinol. Demethylmenaquinol + S-Adenosyl-L-methionine <=> Menaquinol + S-Adenosyl-L-homocysteine (R09736, EC 2.1.1.163). Catalysed by demethylmenaquinone methyltransferase / 2-methoxy-6-polyprenyl-1,4-benzoquinol methylase: ubiE.
- Phylloquinone => Phylloquinol. Phylloquinone + NADH + H+ <=> Phylloquinol + NAD+ (R03816, EC 1.6.5.2). Catalysed by NAD(P)H dehydrogenase (quinone): L483_09910, L483_19355; NAD(P)H dehydrogenase (quinone): L483_05795, L483_17140.
- Links 2-Polyprenyl-3-methyl-6-methoxy-1,4-benzoquinone and 2-Polyprenyl-3-methyl-5-hydroxy-6-methoxy-1,4-benzoquinone. 2-Polyprenyl-3-methyl-6-methoxy-1,4-benzoquinone + Reduced acceptor + Oxygen <=> 2-Polyprenyl-3-methyl-5-hydroxy-6-methoxy-1,4-benzoquinone + Acceptor + H2O (R08775, EC 1.14.13.-). Catalysed by 3-demethoxyubiquinol 3-hydroxylase: L483_02170.
- Menaquinone => Menaquinol. Menaquinone + H+ + NADH <=> Menaquinol + NAD+ (R02964, EC 1.6.5.2). Catalysed by NAD(P)H dehydrogenase (quinone): L483_09910, L483_19355; NAD(P)H dehydrogenase (quinone): L483_05795, L483_17140.
- 3-(4-Hydroxyphenyl)pyruvate => Homogentisate. 3-(4-Hydroxyphenyl)pyruvate + Oxygen <=> Homogentisate + CO2 (R02521, EC 1.13.11.27). Catalysed by 4-hydroxyphenylpyruvate dioxygenase: L483_13455.
- 4-Hydroxybenzoyl-CoA => 4-Hydroxybenzoate. 4-Hydroxybenzoyl-CoA + H2O <=> 4-Hydroxybenzoate + CoA (R01301, EC 3.1.2.23). Catalysed by 4-hydroxybenzoyl-CoA thioesterase: L483_25335.
- 2-Polyprenyl-6-methoxyphenol + Oxygen <=> 2-Polyprenyl-6-methoxy-1,4-benzoquinone + H2O (R08773, EC 1.14.13.-). Catalysed by 2-octaprenyl-6-methoxyphenol hydroxylase: L483_31165.
- 2-Polyprenyl-6-methoxy-1,4-benzoquinone + S-Adenosyl-L-methionine <=> 2-Polyprenyl-3-methyl-6-methoxy-1,4-benzoquinone + S-Adenosyl-L-homocysteine (R08774). Catalysed by demethylmenaquinone methyltransferase / 2-methoxy-6-polyprenyl-1,4-benzoquinol methylase: ubiE.

[Modules complete in this genome]
- Ubiquinone biosynthesis, prokaryotes, chorismate (+ polyprenyl-PP) => ubiquinol (M00117)
